map00740 in an organism or community that the file does not name
Subsystem of A1 (SystemsBioinformatics/pub-data), a genome-scale metabolic model of an organism or community that the file does not name. It holds 15 reactions and 12 genes.

- D-Ribulose 5-phosphate → 3,4-dihydroxy-2-butanone 4-phosphate + Formate + H+ in the cytosol. 3,4-Dihydroxy-2-butanone-4-phosphate synthase (EC 4.1.99.12), encoded by BP0471.
- 4-(1-D-Ribitylamino)-5-aminouracil + 3,4-dihydroxy-2-butanone 4-phosphate → 2 H2O + 6,7-Dimethyl-8-(1-D-ribityl)lumazine + Phosphate in the cytosol. Riboflavin synthase (EC 2.5.1.78, 2.5.1.9), encoded by BP3485.
- 2 6,7-Dimethyl-8-(1-D-ribityl)lumazine → Riboflavin C17H20N4O6 + 4-(1-D-Ribitylamino)-5-aminouracil in the cytosol. Riboflavin synthase (EC 2.5.1.9), encoded by BP2874.
- ATP C10H12N5O13P3 + Riboflavin C17H20N4O6 → ADP C10H12N5O10P2 + FMN C17H19N4O9P + H+ in the cytosol. Riboflavin kinase (EC 2.7.1.26), encoded by BP1754.
- ATP C10H12N5O13P3 + FMN C17H19N4O9P + H+ → Diphosphate + FAD in the cytosol. FMN adenylyltransferase (EC 2.7.7.2), encoded by BP1754.
- FMN C17H19N4O9P + H+ + NADPH → NADP+ + Reduced FMN in the cytosol. FMN reductase (EC 1.5.1.-, 1.5.1.38, 1.5.1.39), encoded by (BP1817) or (BP0362).
- NADH + FMN C17H19N4O9P + H+ → Reduced FMN + NAD+ in the cytosol. FMN reductase (EC 1.5.1.-, 1.5.1.36, 1.5.1.39), encoded by (BP0362) or (BP1817).
- H+ + Riboflavin C17H20N4O6 + NADH → NAD+ + Reduced riboflavin in the cytosol. Flavin reductase (NAD) (EC 1.5.1.36, 1.5.1.41), encoded by (BP0362) or (BP1817).
- NADPH + H+ + Riboflavin C17H20N4O6 → Reduced riboflavin + NADP+ in the cytosol. Flavin reductase (EC 1.5.1.30, 1.5.1.41), encoded by (BP1817) or (BP0362).
- H2O + 2,5-Diamino-6-(ribosylamino)-4-(3H)-pyrimidinone 5'-phosphate + H+ → 5-Amino-6-(5'-phosphoribosylamino)uracil + Ammonium in the cytosol. Diaminohydroxyphosphoribosylaminopryrimidine deaminase (25drapp) (EC 3.5.4.26), encoded by BP2948.
- NADPH + 5-Amino-6-(5'-phosphoribosylamino)uracil + H+ → 5-Amino-6-(5'-phosphoribitylamino)uracil + NADP+ in the cytosol. 5-amino-6-(5-phosphoribosylamino)uracil reductase (EC 1.1.1.193), encoded by BP2948.
- NADPH + FAD + H+ → FADH2 + NADP+ in the cytosol. FAD reductase (EC 1.5.1.30, 1.5.1.45), encoded by BP1209 and BP3432.
- H2O + Dihydroxyacetone phosphate → Dihydroxyacetone + Phosphate in the cytosol. Alkaline phosphatase (EC 3.1.3, 3.1.3.1, 3.1.3.2), encoded by BP2275.
- NADH + FAD + H+ → NAD+ + FADH2 in the cytosol. FAD reductase (EC 1.5.1.36, 1.5.1.37, 1.5.1.45), encoded by (BP0362) or (BP1817).
- NAD+ + H2O → AMP C10H12N5O7P + NMN C11H14N2O8P + 2 H+ in the cytosol. NAD diphosphatase (EC 3.6.1.22, 3.6.1.9), encoded by (BP3711) or (BP3560).

Genes: BP1754, BP2874, BP3485, BP0471, BP2948, BP1209, BP3432, BP1817, BP0362, BP2275, BP3711, BP3560